Nucleotide interconversion in Campylobacter gracilis RM3268
Subsystem of AGORA 1.03 Campylobacter gracilis RM3268, a genome-scale metabolic model of Campylobacter gracilis RM3268. It holds 56 reactions and 22 genes.

reaction | equation | compartment | EC | gene rule | PMID
Adenylate Kinase | AMP + ATP ⇌ 2 ADP | cytosol | 2.7.4.3 | 553220.3.peg.1614 | -
adenylate kinase (Inorganic triphosphate) | AMP + triphosphate(5-) ⇌ ADP + Diphosphate | cytosol | 2.7.4.3 | g.2260.peg.468 | -
Adentylate Kinase (GTP) | AMP + GTP ⇌ ADP + GDP | cytosol | 2.7.4.10, 2.7.4.4 | 553220.3.peg.1614 | -
Adenylate Cyclase | ATP → 3,5-cyclic AMP(1-) + Diphosphate | cytosol | 4.6.1.1 | g.2260.peg.1205 or g.2260.peg.1205 | -
ADPribose Diphosphatase | ADPribose + H2O → AMP + 2 H+ + alpha-D-Ribose 5-phosphate | cytosol | 3.6.1.13 | - | -
Adenylosuccinate Synthase | L-aspartate(1-) + GTP + IMP → N6-(1,2-Dicarboxyethyl)-AMP + GDP + 2 H+ + phosphate | cytosol | 6.3.4.4 | 553220.3.peg.418 | -
3, 5-Bisphosphate Nucleotidase | H2O + adenosine 3,5-bismonophosphate(4-) → AMP + phosphate | cytosol | 3.1.3.7, 3.1.3.97 | g.2260.peg.452 | -
Cytidylate Kinase (CMP) | ATP + CMP ⇌ ADP + CDP | cytosol | 2.7.4.14, 2.7.4.25 | g.2260.peg.1765 | -
adenylate kinase (CTP) | AMP + CTP ⇌ ADP + CDP | cytosol | - | 553220.3.peg.1614 | -
Nucleoside-Diphosphate Kinase (ATP:CDP) | ATP + CDP ⇌ ADP + CTP | cytosol | 2.7.4.6 | g.2260.peg.531 | -
dCTP deaminase | CTP + H2O + H+ → Ammonium + UTP | cytosol | 3.5.4.13 | g.2260.peg.191 | -
CTP Synthase (NH3) | ATP + Ammonium + UTP → ADP + CTP + 2 H+ + phosphate | cytosol | 6.3.4.2 | g.2260.peg.1510 or g.2260.peg.2040 | -
ribonucleoside-triphosphate reductase (CTP) | CTP + Reduced thioredoxin → dCTP + H2O + Oxidized thioredoxin | cytosol | 1.17.4.2 | g.2260.peg.1920 | -
adenylate kinase (dCTP) | AMP + dCTP ⇌ ADP + dCDP | cytosol | - | 553220.3.peg.1614 | -
Cytidylate Kinase (dCMP) | ATP + dCMP ⇌ ADP + dCDP | cytosol | 2.7.4.13, 2.7.4.14, 2.7.4.25 | g.2260.peg.1765 | -
Nucleoside-Diphosphate Kinase (ATP:dCDP) | ATP + dCDP ⇌ ADP + dCTP | cytosol | 2.7.4.6 | g.2260.peg.531 | -
dCTP deaminase | dCTP + H2O + H+ → dUTP + Ammonium | cytosol | 3.5.4.13 | g.2260.peg.191 | -
adenylate kinase (dUTP) | AMP + dUTP ⇌ ADP + dUDP | cytosol | - | 553220.3.peg.1614 | -
Nucleoside-Diphosphate Kinase (ATP:dUDP) | ATP + dUDP ⇌ ADP + dUTP | cytosol | 2.7.4.6 | g.2260.peg.531 | -
ATP:dUMP Phosphotransferase | ATP + dUMP ⇌ ADP + dUDP | cytosol | - | g.2260.peg.861 | -
Nucleoside-Diphosphate Kinase (ATP:UDP) | ATP + UDP ⇌ ADP + UTP | cytosol | 2.7.4.6 | 553220.3.peg.1341 | -
ribonucleoside-triphosphate reductase (UTP) | Reduced thioredoxin + UTP → dUTP + H2O + Oxidized thioredoxin | cytosol | 1.17.4.2 | g.2260.peg.1920 | -
Uridine triphosphate:AMP phosphotransferase | AMP + UTP ⇌ ADP + UDP | cytosol | - | 553220.3.peg.1614 | -
Ribonucleoside-Diphosphate Reductase (CDP) | CDP + Reduced thioredoxin → dCDP + H2O + Oxidized thioredoxin | cytosol | 1.17.4.1 | g.2260.peg.1085 or g.2260.peg.1447 | -
Deoxyguanylate Kinase (dGMP:ATP) | ATP + dGMP ⇌ ADP + dGDP | cytosol | 2.7.4.12, 2.7.4.13, 2.7.4.8 | g.2260.peg.861 or g.2260.peg.861 | -
adenylate kinase (dGTP) | AMP + dGTP ⇌ ADP + dGDP | cytosol | - | 553220.3.peg.1614 | -
Nucleoside-Diphosphate Kinase (ATP:dGDP) | ATP + dGDP ⇌ ADP + dGTP | cytosol | 2.7.4.6 | g.2260.peg.531 | -
IMP Dehydrogenase | H2O + IMP + NAD+ → H+ + NADH + Xanthosine 5-phosphate | cytosol | 1.1.1.205 | 553220.3.peg.2046 | -
GMP Synthase | ATP + L-glutamine + H2O + Xanthosine 5-phosphate → AMP + L-glutamate(1-) + GMP + 2 H+ + Diphosphate | cytosol | 6.3.5.2 | 553220.3.peg.298 | -
Guanylate Kinase (GMP:ATP) | ATP + GMP ⇌ ADP + GDP | cytosol | 2.7.4.8 | g.2260.peg.861 or g.2260.peg.861 | -
guanylate kinase (GMPdATP) | dATP + GMP ⇌ dADP + GDP | cytosol | 2.7.4.8 | g.2260.peg.861 | -
adenylate kinase (dATP) | AMP + dATP ⇌ ADP + dADP | cytosol | - | 553220.3.peg.1614 | -
Nucleoside-Diphosphate Kinase (ATP:dADP) | ATP + dADP ⇌ ADP + dATP | cytosol | 2.7.4.6 | g.2260.peg.531 | -
ATP:AMP Phosphotransferase Ec:2.7.4.11 | ATP + dAMP(2-) ⇌ ADP + dADP | cytosol | - | g.2260.peg.468 | -
5-Nucleotidase (GMP) | GMP + H2O → Guanosine + phosphate | cytosol | 3.1.3.5 | - | -
Guanosine Aminohydrolase | Guanosine + H2O + H+ ⇌ Ammonium + xanthosine | cytosol | 3.5.4.15 | g.2260.peg.565 | -
5-Nucleotidase (XMP) | H2O + Xanthosine 5-phosphate → phosphate + xanthosine | cytosol | 3.1.3.5 | - | -
Nucleoside-Diphosphate Kinase (ATP:GDP) | ATP + GDP ⇌ ADP + GTP | cytosol | 2.7.4.6 | g.2260.peg.531 | -
5-Nucleotidase (dAMP) | dAMP(2-) + H2O → 2-deoxyadenosine + phosphate | cytosol | 3.1.3.5, 3.1.3.89 | - | -
5-Nucleotidase (AMP) | AMP + H2O → Adenosine + phosphate | cytosol | 3.1.3.5 | - | -
Adenosine Kinase | Adenosine + ATP → ADP + AMP + H+ | cytosol | 2.7.1.20, 2.7.1.74 | g.2260.peg.2396 | -
5-Nucleotidase (dGMP) | dGMP + H2O → Deoxyguanosine + phosphate | cytosol | 3.1.3.5, 3.1.3.89 | - | -
guanosine-3,5-bis(diphosphate) 3-diphosphatase | H2O + Guanosine 3,5-bis(diphosphate) → GDP + Diphosphate | cytosol | 3.1.7.2 | g.2260.peg.1907 | -
Ribonucleoside-Diphosphate Reductase (ADP) | ADP + Reduced thioredoxin → dADP + H2O + Oxidized thioredoxin | cytosol | 1.17.4.1 | g.2260.peg.1085 or g.2260.peg.1447 | -
Ribonucleoside-Diphosphate Reductase (GDP) | GDP + Reduced thioredoxin → dGDP + H2O + Oxidized thioredoxin | cytosol | 1.17.4.1 | g.2260.peg.1085 or g.2260.peg.1447 | -
Ribonucleoside-Diphosphate Reductase (UDP) | Reduced thioredoxin + UDP → dUDP + H2O + Oxidized thioredoxin | cytosol | 1.17.4.1 | g.2260.peg.1085 or g.2260.peg.1447 | -
ribonucleoside-triphosphate reductase (ATP) | ATP + Reduced thioredoxin → dATP + H2O + Oxidized thioredoxin | cytosol | 1.17.4.2 | g.2260.peg.1920 | -
ribonucleoside-triphosphate reductase (GTP) | GTP + Reduced thioredoxin → dGTP + H2O + Oxidized thioredoxin | cytosol | 1.17.4.2 | g.2260.peg.1920 | -
Thymidine Kinase (ATP:Thymidine) | ATP + Thymidine → ADP + dTMP + H+ | cytosol | 2.7.1.145, 2.7.1.21 | - | -
DTMP Kinase | ATP + dTMP → ADP + dTDP | cytosol | 2.7.4.12, 2.7.4.13, 2.7.4.9 | g.2260.peg.2251 | -
adenylate kinase (dTTP) | AMP + dTTP ⇌ ADP + dTDP | cytosol | - | 553220.3.peg.1614 | -
Nucleoside-Diphosphate Kinase (ATP:dTDP) | ATP + dTDP ⇌ ADP + dTTP | cytosol | 2.7.4.6 | g.2260.peg.531 | -
Nucleoside triphosphate pyrophosphorylase (dttp) | dTTP + H2O → dTMP + H+ + Diphosphate | cytosol | 3.6.1.19, 3.6.1.9 | - | -
UMP Kinase | ATP + UMP ⇌ ADP + UDP | cytosol | 2.7.4.14, 2.7.4.22, 2.7.4.4 | 553220.3.peg.1987 | -
ITPcytidine 5-phosphotransferase | Cytidine + ITP(3-) → CMP + H+ + IDP(3-) | cytosol | - | g.2260.peg.1765 | -
Nucleoside-Diphosphate Kinase (ATP:IDP) | ATP + IDP(3-) ⇌ ADP + ITP(3-) | cytosol | 2.7.4.6 | g.2260.peg.531 | -

Genes: 553220.3.peg.1614, g.2260.peg.468, g.2260.peg.1205, g.2260.peg.2396, 553220.3.peg.418, g.2260.peg.452, g.2260.peg.1510, g.2260.peg.2040, g.2260.peg.1765, g.2260.peg.191, g.2260.peg.861, g.2260.peg.2251, 553220.3.peg.298, 553220.3.peg.2046, g.2260.peg.531, 553220.3.peg.1341, g.2260.peg.1907, g.2260.peg.1085, g.2260.peg.1447, g.2260.peg.1920, 553220.3.peg.1987, g.2260.peg.565